Inositol phosphate metabolism in Homo sapiens
Subsystem of blankName (saracardoso/Metabolic_Models), a genome-scale metabolic model of Homo sapiens. It holds 87 reactions and 108 genes.

1. MAR07654, EC 2.7.4.21
   5-pp-inspP5 + H2O → H+ + myo-inositol-hexakisphosphate + Pi  (nucleus)
   Genes: IP6K2 or PPIP5K2 or IP6K3 or PPIP5K1 or IP6K1 Closed in the default model.

2. MAR08800, EC 2.7.1.151
   1D-myo-inositol-1,3,4,6-tetrakisphosphate + ATP → 1D-myo-inositol-1,3,4,5,6-pentakisphosphate + ADP + H+  (nucleus)
   Genes: IPMK

3. MAR08836, EC 2.7.4.21
   1D-myo-inositol-bisdiphosphate-tetrakisphosphate + 2 H2O → 1D-myo-inositol-1,3,4,5,6-pentakisphosphate + H+ + Pi + PPi  (nucleus)
   Genes: IP6K2 or PPIP5K2 or IP6K3 or PPIP5K1 or IP6K1 Closed in the default model.

4. MAR00663, EC 3.1.4.11
   H2O + PI pool → 1,2-diacylglycerol-LD-PI pool + H+ + inositol-1-phosphate  (cytosol)
   Genes: PLCB4 or PLCH1 or PLCD4 or PLCL1 or PLCG1 or PLCB2 or PLCE1 or PLCZ1 or PLCH2 or PLCB3 or PLCL2 or PLCD3 or PLCB1 or PLCD1 or PLCG2 or PLCXD2
   Evidence: PMID 11509606, 7356635 Closed in the default model.

5. MAR04308, EC 5.5.1.4
   inositol-1-phosphate → glucose-6-phosphate  (cytosol)
   Genes: ISYNA1
   Evidence: PMID 12941308

6. MAR06572, EC 5.5.1.4
   glucose-6-phosphate → 1D-myo-inositol-3-phosphate  (cytosol)
   Genes: ISYNA1

7. MAR06571, EC 3.1.3.25
   1D-myo-inositol-3-phosphate + H2O → inositol + Pi  (cytosol)
   Genes: BPNT2 or IMPA1 or IMPA2

8. MAR06539, EC 1.13.99.1
   inositol + O2 → glucuronate + H+ + H2O  (cytosol)
   Genes: MIOX
   Evidence: PMID 15504367, 2226462, 6822903 Closed in the default model.

9. MAR06540, EC 3.1.3.25
   H2O + inositol-1-phosphate → inositol + Pi  (cytosol)
   Genes: BPNT2 or IMPA1 or IMPA2
   Evidence: PMID 1319157, 2829849, 2906139, 2999094

10. MAR06542, EC 2.7.1.137
   ATP + PI pool → 1-phosphatidyl-1D-myo-inositol-3-phosphate + ADP + H+  (cytosol)
   Genes: PIK3C3

11. MAR06543, EC 3.1.3.64
   1-phosphatidyl-1D-myo-inositol-3-phosphate + H2O → PI pool + Pi  (cytosol)
   Genes: MTMR12 or MTM1
   Evidence: PMID 7556092 Closed in the default model.

12. MAR06546, EC 2.7.1.67
   ATP + PI pool → 1-phosphatidyl-1D-myo-inositol-4-phosphate + ADP + H+  (cytosol)
   Genes: PI4K2B or PI4KB or PI4K2A or PI4KA
   Evidence: PMID 7556092 Closed in the default model.

13. MAR06547, EC 3.1.3.-
   1-phosphatidyl-1D-myo-inositol-4-phosphate + H2O → PI pool + Pi  (cytosol)
   Genes: MTMR7 or PHPT1 or MTMR1 or MTMR2 or MTMR8 or TNS2 or NT5DC3 or FIG4 or PLPPR5 or NT5C or SGPP1 or CTDSPL2 or PTPRQ or MTMR6 or DUSP11 or PTPDC1 or PLPP7 or SGPP2 or MTMR14 or INPPL1 or PMPCA or INPP5F or NT5M or PLPP6 or SACM1L or MDP1
   Evidence: PMID 7556092 Closed in the default model.

14. MAR06579, EC 2.7.1.68
   ATP + PI pool → 1-phosphatidyl-1D-myo-inositol-5-phosphate + ADP + H+  (cytosol)
   Genes: PIP5K1B or PIP5K1A or PIP5KL1 or PIP5K1C
   Evidence: PMID 9211928, 10231032, 11493657, 10358929

15. MAR06554, EC 2.7.1.149
   1-phosphatidyl-1D-myo-inositol-5-phosphate + ATP → ADP + H+ + phosphatidylinositol-4,5-bisphosphate  (cytosol)
   Genes: PIP4K2A or PIP4K2C or PIP4K2B
   Evidence: PMID 9356448, 7567999, 11756679, 9295334, 7567999, 11756679, 9356448, 7556092 Closed in the default model.

16. MAR06552, EC 3.1.3.36
   H2O + phosphatidylinositol-4,5-bisphosphate → 1-phosphatidyl-1D-myo-inositol-4-phosphate + Pi  (cytosol)
   Genes: SYNJ2 or OCRL or INPP5E or SYNJ1 or INPP5B

17. MAR06548, EC 2.7.1.154
   1-phosphatidyl-1D-myo-inositol-4-phosphate + ATP → 1-phosphatidyl-1D-myo-inositol-3,4-bisphosphate + ADP + H+  (cytosol)
   Genes: (PIK3C2A and PIK3C2B) or PIK3C2G or PIK3R5 Closed in the default model.

18. MAR06549, EC 3.1.3.66
   1-phosphatidyl-1D-myo-inositol-3,4-bisphosphate + H2O → 1-phosphatidyl-1D-myo-inositol-3-phosphate + Pi  (cytosol)
   Genes: INPP4A or INPP4B

19. MAR06544, EC 2.7.1.150
   1-phosphatidyl-1D-myo-inositol-3-phosphate + ATP → 1-phosphatidyl-myo-inositol-3,5-bisphosphate + ADP + H+  (cytosol)
   Genes: PIKFYVE
   Evidence: PMID 9211928, 10231032, 11493657, 10358929

20. MAR06545, EC 3.1.3.-
   1-phosphatidyl-myo-inositol-3,5-bisphosphate + H2O → 1-phosphatidyl-1D-myo-inositol-3-phosphate + Pi  (cytosol)
   Genes: MTMR7 or PHPT1 or MTMR1 or MTMR2 or MTMR8 or TNS2 or NT5DC3 or FIG4 or PLPPR5 or NT5C or SGPP1 or CTDSPL2 or PTPRQ or MTMR6 or DUSP11 or PTPDC1 or PLPP7 or SGPP2 or MTMR14 or INPPL1 or PMPCA or INPP5F or ASB12 or NT5M or PLPP6 or SACM1L or MDP1

21. MAR08813, EC 2.7.1.68
   1-phosphatidyl-1D-myo-inositol-3-phosphate + ATP → 1-phosphatidyl-1D-myo-inositol-3,4-bisphosphate + ADP + H+  (cytosol)
   Genes: PIP5K1B or PIP5K1A or PIP5KL1 or PIP5K1C

22. MAR06550, EC 3.1.3.67
   1-phosphatidyl-1D-myo-inositol-3,4-bisphosphate + H2O → 1-phosphatidyl-1D-myo-inositol-4-phosphate + Pi  (cytosol)
   Genes: TPTE2 or PTEN

23. MAR06551, EC 2.7.1.68
   1-phosphatidyl-1D-myo-inositol-4-phosphate + ATP → ADP + H+ + phosphatidylinositol-4,5-bisphosphate  (cytosol)
   Genes: PIP5K1B or PIP5K1A or PIP5KL1 or PIP5K1C

24. MAR06553, EC 3.1.3.78
   H2O + phosphatidylinositol-4,5-bisphosphate → 1-phosphatidyl-1D-myo-inositol-5-phosphate + Pi  (cytosol)
   Genes: PIP4P2 or PIP4P1 Closed in the default model.

25. MAR06583, EC 3.1.3.67
   1-phosphatidyl-1D-myo-inositol-5-phosphate + H2O → PI pool + Pi  (cytosol)
   Genes: TPTE2 or PTEN
   Evidence: PMID 7556092, 9367831

26. MAR06587, EC 2.7.1.137
   1-phosphatidyl-1D-myo-inositol-5-phosphate + ATP → 1-phosphatidyl-myo-inositol-3,5-bisphosphate + ADP + H+  (cytosol)
   Genes: PIK3C3
   Evidence: PMID 9211928, 9043658, 11493657, 10358929

27. MAR08824, EC 2.7.1.137
   1-phosphatidyl-1D-myo-inositol-5-phosphate + ATP → ADP + H+ + phosphatidylinositol-3,5-bisphosphate  (cytosol)
   Genes: PIK3C3

28. MAR06591, EC 3.1.3.-
   H2O + phosphatidylinositol-3,5-bisphosphate → 1-phosphatidyl-1D-myo-inositol-5-phosphate + Pi  (cytosol)
   Genes: MTMR7 or PHPT1 or MTMR1 or MTMR2 or MTMR8 or TNS2 or NT5DC3 or FIG4 or PLPPR5 or NT5C or SGPP1 or CTDSPL2 or PTPRQ or MTMR6 or DUSP11 or PTPDC1 or PLPP7 or SGPP2 or MTMR14 or INPPL1 or PMPCA or INPP5F or NT5M or PLPP6 or SACM1L or MDP1
   Evidence: PMID 7556092

29. MAR06595, EC 2.7.1.68
   ATP + phosphatidylinositol-3,5-bisphosphate → ADP + H+ + phosphatidylinositol-3,4,5-trisphosphate  (cytosol)
   Genes: PIP5K1B or PIP5K1A or PIP5KL1 or PIP5K1C
   Evidence: PMID 9211928, 10231032, 11493657, 10358929

30. MAR06556, EC 3.1.3.67
   H2O + phosphatidylinositol-3,4,5-trisphosphate → phosphatidylinositol-4,5-bisphosphate + Pi  (cytosol)
   Genes: TPTE2 or PTEN

31. MAR06555, EC 2.7.1.153
   ATP + phosphatidylinositol-4,5-bisphosphate → ADP + H+ + phosphatidylinositol-3,4,5-trisphosphate  (cytosol)
   Genes: (PIK3CA and PIK3R1) or PIK3CB or PIK3R2 or PIK3CG or PIK3R3 or HCST or PIK3R5 or PIK3CD or PIK3R6 Closed in the default model.

32. MAR06557, EC 3.1.3.-
   H2O + phosphatidylinositol-3,4,5-trisphosphate → 1-phosphatidyl-1D-myo-inositol-3,4-bisphosphate + Pi  (cytosol)
   Genes: MTMR7 or PHPT1 or MTMR1 or MTMR2 or MTMR8 or TNS2 or NT5DC3 or FIG4 or PLPPR5 or NT5C or SGPP1 or CTDSPL2 or PTPRQ or MTMR6 or DUSP11 or PTPDC1 or PLPP7 or SGPP2 or MTMR14 or INPPL1 or PMPCA or INPP5F or ASB12 or NT5M or PLPP6 or SACM1L or MDP1
   Evidence: PMID 7556092

33. MAR06592, EC 2.7.1.68
   1-phosphatidyl-1D-myo-inositol-3,4-bisphosphate + ATP → ADP + H+ + phosphatidylinositol-3,4,5-trisphosphate  (cytosol)
   Genes: PIP5K1B or PIP5K1A or PIP5KL1 or PIP5K1C
   Evidence: PMID 9211928, 10231032, 11493657, 10358929

34. MAR06558, EC 3.1.3.67
   H2O + phosphatidylinositol-3,4,5-trisphosphate → phosphatidylinositol-3,5-bisphosphate + Pi  (cytosol)
   Genes: TPTE2 or PTEN
   Evidence: PMID 7556092

35. MAR06559, EC 3.1.4.11
   H2O + phosphatidylinositol-4,5-bisphosphate → 1,2-diacylglycerol-LD-PI pool + D-myo-inositol-1,4,5-trisphosphate + H+  (cytosol)
   Genes: PLCB4 or PLCH1 or PLCD4 or PLCL1 or PLCG1 or PLCB2 or PLCE1 or PLCZ1 or PLCH2 or PLCB3 or PLCL2 or PLCD3 or PLCB1 or PLCD1 or PLCG2 or PLCXD2 Closed in the default model.

36. MAR06560, EC 3.1.3.56
   D-myo-inositol-1,4,5-trisphosphate + H2O → 1D-myo-inositol-1,4-bisphosphate + Pi  (cytosol)
   Genes: INPP5A or INPP5K or INPP5J Closed in the default model.

37. MAR06561, EC 3.1.3.57
   1D-myo-inositol-1,4-bisphosphate + H2O → 1D-myo-inositol-4-phosphate + Pi  (cytosol)
   Genes: INPP1

38. MAR06562, EC 3.1.3.25
   1D-myo-inositol-4-phosphate + H2O → inositol + Pi  (cytosol)
   Genes: BPNT2 or IMPA1 or IMPA2

39. MAR08806
   1D-myo-inositol-1,4-bisphosphate + H2O → inositol-1-phosphate + Pi  (cytosol) Closed in the default model.

40. MAR06563, EC 2.7.1.127
   ATP + D-myo-inositol-1,4,5-trisphosphate → 1D-myo-inositol-1,3,4,5-tetrakisphosphate + ADP + H+  (cytosol)
   Genes: ITPKC or ITPKA or ITPKB

41. MAR06564, EC 3.1.3.62
   1D-myo-inositol-1,3,4,5-tetrakisphosphate + H2O → D-myo-inositol-1,4,5-trisphosphate + Pi  (cytosol)
   Genes: MINPP1

42. MAR06573, EC 2.7.1.151
   ATP + D-myo-inositol-1,4,5-trisphosphate → 1D-myo-inositol-1,4,5,6-tetrakisphosphate + ADP + H+  (cytosol)
   Genes: IPMK

43. MAR06574, EC 2.7.1.151
   1D-myo-inositol-1,4,5,6-tetrakisphosphate + ATP → 1D-myo-inositol-1,3,4,5,6-pentakisphosphate + ADP + H+  (cytosol)
   Genes: IPMK

44. MAR06576, EC 2.7.1.158
   1D-myo-inositol-1,3,4,5,6-pentakisphosphate + ATP → ADP + H+ + myo-inositol-hexakisphosphate  (cytosol)
   Genes: IPPK Closed in the default model.

45. MAR07652, EC 2.7.4.21
   ATP + myo-inositol-hexakisphosphate → 5-pp-inspP5 + ADP  (cytosol)
   Genes: IP6K2 or PPIP5K2 or IP6K3 or PPIP5K1 or IP6K1 Closed in the default model.

46. MAR07655, EC 3.6.1.52
   5-pp-inspP5 + H2O → H+ + myo-inositol-hexakisphosphate + Pi  (cytosol)
   Genes: NUDT10 or NUDT4 or NUDT11 or NUDT3 Closed in the default model.

47. MAR07656, EC 2.7.4.24
   5-pp-inspP5 + ATP → 1D-myo-inositol-bisdiphosphate-tetrakisphosphate + ADP  (cytosol)
   Genes: PPIP5K2 or PPIP5K1 Closed in the default model.

48. MAR08835, EC 2.7.4.21
   1D-myo-inositol-bisdiphosphate-tetrakisphosphate + 2 H2O → 1D-myo-inositol-1,3,4,5,6-pentakisphosphate + H+ + Pi + PPi  (cytosol)
   Genes: IP6K2 or PPIP5K2 or IP6K3 or PPIP5K1 or IP6K1 Closed in the default model.

49. MAR10067
   1D-myo-inositol-1,3,4,5,6-pentakisphosphate + H2O → 1D-myo-inositol-1,4,5,6-tetrakisphosphate + Pi  (cytosol)
   Genes: IPMK

50. MAR10068
   1D-myo-inositol-1,4,5,6-tetrakisphosphate + H2O → D-myo-inositol-1,4,5-trisphosphate + Pi  (cytosol)

51. MAR06565, EC 3.1.3.56, 3.1.3.86
   1D-myo-inositol-1,3,4,5-tetrakisphosphate + H2O → 1D-myo-inositol-1,3,4-trisphosphate + Pi  (cytosol)
   Genes: INPP5A or INPP5K or INPP5D or INPP5J

52. MAR06566, EC 2.7.1.159
   1D-myo-inositol-1,3,4-trisphosphate + ATP → 1D-myo-inositol-1,3,4,5-tetrakisphosphate + ADP + H+  (cytosol)
   Genes: ITPK1

53. MAR06567, EC 2.7.1.159
   1D-myo-inositol-1,3,4-trisphosphate + ATP → 1D-myo-inositol-1,3,4,6-tetrakisphosphate + ADP + H+  (cytosol)
   Genes: ITPK1

54. MAR06568, EC 2.7.1.140
   1D-myo-inositol-1,3,4,6-tetrakisphosphate + ATP → 1D-myo-inositol-1,3,4,5,6-pentakisphosphate + ADP + H+  (cytosol)
   Genes: IPMK

55. MAR06569, EC 3.1.3.57
   1D-myo-inositol-1,3,4-trisphosphate + H2O → 1D-myo-inositol-3,4-bisphosphate + Pi  (cytosol)
   Genes: INPP1

56. MAR06570, EC 3.1.3.66
   1D-myo-inositol-3,4-bisphosphate + H2O → 1D-myo-inositol-3-phosphate + Pi  (cytosol)
   Genes: INPP4A or INPP4B

57. MAR08801
   1D-myo-inositol-1,3,4-trisphosphate + H2O → inositol-1,3-bisphosphate + Pi  (cytosol)

58. MAR08802
   H2O + inositol-1,3-bisphosphate → inositol-1-phosphate + Pi  (cytosol)
   Genes: MTM1

59. MAR08822, EC 3.1.4.11
   1-phosphatidyl-1D-myo-inositol-4-phosphate + H2O → 1,2-diacylglycerol-LD-PI pool + 1D-myo-inositol-1,4-bisphosphate + H+  (cytosol)
   Genes: PLCB4 or PLCH1 or PLCD4 or PLCL1 or PLCG1 or PLCB2 or PLCE1 or PLCZ1 or PLCH2 or PLCB3 or PLCL2 or PLCD3 or PLCB1 or PLCD1 or PLCG2 or PLCXD2 Closed in the default model.

60. MAR08815, EC 2.7.1.68
   1-phosphatidyl-1D-myo-inositol-3-phosphate + ATP → ADP + H+ + phosphatidylinositol-3,5-bisphosphate  (cytosol)
   Genes: PIP5K1B or PIP5K1A or PIP5KL1 or PIP5K1C

61. MAR06580, EC 2.7.1.68
   ATP + PI pool → 1-phosphatidyl-1D-myo-inositol-5-phosphate + ADP + H+  (Golgi apparatus)
   Genes: PIP5K1B or PIP5K1A or PIP5KL1 or PIP5K1C
   Evidence: PMID 9211928, 10231032, 11493657, 10358929

62. MAR06584, EC 3.1.3.67
   1-phosphatidyl-1D-myo-inositol-5-phosphate + H2O → PI pool + Pi  (Golgi apparatus)
   Genes: TPTE2 or PTEN
   Evidence: PMID 7556092, 9367831

63. MAR06581, EC 2.7.1.68
   ATP + PI pool → 1-phosphatidyl-1D-myo-inositol-5-phosphate + ADP + H+  (endoplasmic reticulum)
   Genes: PIP5K1B or PIP5K1A or PIP5KL1 or PIP5K1C
   Evidence: PMID 9211928, 10231032, 11493657, 10358929

64. MAR06585, EC 3.1.3.67
   1-phosphatidyl-1D-myo-inositol-5-phosphate + H2O → PI pool + Pi  (endoplasmic reticulum)
   Genes: TPTE2 or PTEN
   Evidence: PMID 7556092, 9367831

65. MAR08799, EC 2.7.1.151
   1D-myo-inositol-1,3,4,5-tetrakisphosphate + ATP → 1D-myo-inositol-1,3,4,5,6-pentakisphosphate + ADP + H+  (nucleus)
   Genes: IPMK

66. MAR08803, EC 2.7.1.151
   1D-myo-inositol-1,4,5,6-tetrakisphosphate + ATP → 1D-myo-inositol-1,3,4,5,6-pentakisphosphate + ADP + H+  (nucleus)
   Genes: IPMK

67. MAR08804, EC 2.7.1.151
   ATP + D-myo-inositol-1,4,5-trisphosphate → 1D-myo-inositol-1,4,5,6-tetrakisphosphate + ADP + H+  (nucleus)
   Genes: IPMK

68. MAR08805, EC 2.7.1.151
   ATP + D-myo-inositol-1,4,5-trisphosphate → 1D-myo-inositol-1,3,4,5-tetrakisphosphate + ADP + H+  (nucleus)
   Genes: IPMK

69. MAR08807, EC 3.1.3.67
   H2O + phosphatidylinositol-3,4,5-trisphosphate → phosphatidylinositol-4,5-bisphosphate + Pi  (nucleus)
   Genes: PTEN

70. MAR08816
   ATP + phosphatidylinositol-4,5-bisphosphate → ADP + H+ + phosphatidylinositol-3,4,5-trisphosphate  (nucleus)
   Genes: PIK3CB or PIK3CG or PIK3CA or PIK3CD

71. MAR08808
   H2O + phosphatidylinositol-3,4,5-trisphosphate → 1-phosphatidyl-1D-myo-inositol-3,4-bisphosphate + Pi  (nucleus)
   Genes: INPPL1 or INPP5D

72. MAR08809
   1-phosphatidyl-1D-myo-inositol-3,4-bisphosphate + H2O → 1-phosphatidyl-1D-myo-inositol-4-phosphate + Pi  (nucleus)
   Genes: MTM1

73. MAR08819
   1-phosphatidyl-1D-myo-inositol-4-phosphate + ATP → 1-phosphatidyl-1D-myo-inositol-3,4-bisphosphate + ADP + H+  (nucleus)
   Genes: (PIK3C2A and PIK3C2B) or PIK3C2G

74. MAR08810
   1-phosphatidyl-1D-myo-inositol-3,4-bisphosphate + H2O → 1-phosphatidyl-1D-myo-inositol-3-phosphate + Pi  (nucleus)
   Genes: INPP4A or INPP4B

75. MAR08812
   1-phosphatidyl-1D-myo-inositol-3-phosphate + H2O → PI pool + Pi  (nucleus)
   Genes: MTM1

76. MAR08829
   ATP + PI pool → 1-phosphatidyl-1D-myo-inositol-3-phosphate + ADP + H+  (nucleus)
   Genes: PIK3C3

77. MAR08814
   1-phosphatidyl-1D-myo-inositol-3-phosphate + ATP → 1-phosphatidyl-1D-myo-inositol-3,4-bisphosphate + ADP + H+  (nucleus)
   Genes: PIP5K1B or PIP5K1A or PIP5KL1 or PIP5K1C

78. MAR08811
   1-phosphatidyl-1D-myo-inositol-3,4-bisphosphate + ATP → ADP + H+ + phosphatidylinositol-3,4,5-trisphosphate  (nucleus)
   Genes: PIP5K1B or PIP5K1A or PIP5KL1 or PIP5K1C

79. MAR08830
   ATP + PI pool → 1-phosphatidyl-1D-myo-inositol-4-phosphate + ADP + H+  (nucleus)
   Genes: PI4K2B or PI4KB or PI4K2A or PI4KA Closed in the default model.

80. MAR08820
   1-phosphatidyl-1D-myo-inositol-4-phosphate + H2O → PI pool + Pi  (nucleus) Closed in the default model.

81. MAR08831
   ATP + PI pool → 1-phosphatidyl-1D-myo-inositol-5-phosphate + ADP + H+  (nucleus)
   Genes: PIP5K1B or PIP5K1A or PIP5KL1 or PIP5K1C

82. MAR08826
   1-phosphatidyl-1D-myo-inositol-5-phosphate + ATP → ADP + H+ + phosphatidylinositol-4,5-bisphosphate  (nucleus)
   Genes: PIP4K2A or PIP4K2C or PIP4K2B Closed in the default model.

83. MAR08817
   H2O + phosphatidylinositol-4,5-bisphosphate → 1-phosphatidyl-1D-myo-inositol-4-phosphate + Pi  (nucleus)
   Genes: SYNJ2 or OCRL or INPP5E or SYNJ1 or INPP5B Closed in the default model.

84. MAR08821
   1-phosphatidyl-1D-myo-inositol-4-phosphate + ATP → ADP + H+ + phosphatidylinositol-4,5-bisphosphate  (nucleus)
   Genes: PIP5K1B or PIP5K1A or PIP5KL1 or PIP5K1C

85. MAR08818, EC 3.1.4.11
   H2O + phosphatidylinositol-4,5-bisphosphate → D-myo-inositol-1,4,5-trisphosphate + H+ + 1,2-diacylglycerol-LD-PI pool  (nucleus)
   Genes: PLCB4 or PLCD4 or PLCG1 or PLCB2 or PLCE1 or PLCZ1 or PLCB3 or PLCD3 or PLCB1 or PLCD1 or PLCG2

86. MAR08823, EC 3.1.4.11
   1-phosphatidyl-1D-myo-inositol-4-phosphate + H2O → 1D-myo-inositol-1,4-bisphosphate + H+ + 1,2-diacylglycerol-LD-PI pool  (nucleus)
   Genes: PLCB1

87. MAR08833, EC 3.1.4.11
   H2O + PI pool → H+ + inositol-1-phosphate + 1,2-diacylglycerol-LD-PI pool  (nucleus)
   Genes: PLCB1